One subsystem of AGORA2 Escherichia coli KTE60, a genome-scale metabolic model of Escherichia coli KTE60, version 2.01: 31 reactions and 39 genes.

reaction | equation | compartment | EC | gene rule | PMID
acyl-CoA dehydrogenase (Isobutiryl-CoA) | 2 isobutyryl-CoA(4-) + O2 -> 2 2-Methylprop-2-enoyl-CoA + 2 H2O | cytosol | 1.3.8.1 | A1SS_RS09155 | -
(2S)-alpha-Leucine 2,3-aminomutase | L-leucine <-> (3R)-beta-Leucine | cytosol | - | A1SS_RS18725 | -
dihydroxy-acid dehydratase (2,3-dihydroxy-3-methylbutanoate) | (R)-2,3-Dihydroxy-3-methylbutanoate -> 3-methyl-2-oxobutanoate + H2O | cytosol | 4.2.1.9 | 1182667.3.4540.peg | -
3-methyl-2-oxobutanoate synthase | 3-Carboxy-3-hydroxy-4-methylpentanoate + CoA + H+ <-> 3-methyl-2-oxobutanoate + Acetyl-CoA + H2O | cytosol | 2.3.3.13, 4.1.3.12 | 1182667.3.493.peg | -
Valine Transaminase | 2-Oxoglutarate + L-valine <-> 3-methyl-2-oxobutanoate + L-glutamate | cytosol | 2.6.1.42, 2.6.1.6 | 1182667.3.4539_18.peg | -
Valine-pyruvate aminotransferase, reversible | Pyruvate + L-valine <-> 3-methyl-2-oxobutanoate + L-alanine | cytosol | 2.6.1.66 | 1182667.3.4331.peg | -
Isoleucine Transaminase | 2-Oxoglutarate + L-isoleucine <-> 3-methyl-2-oxopentanoate + L-glutamate | cytosol | 2.6.1.42 | 1182667.3.4539_18.peg | -
2-oxoisovalerate dehydrogenase (acylating; 3-methyl-2-oxopentanoate) | 3-methyl-2-oxopentanoate + CoA + NAD+ -> 2-methylbutanoyl-CoA(4-) + CO2 + NADH | cytosol | 1.2.1.25 | - | -
(S)-2-methylbutanoyl-CoA:oxygen 2,3-oxidoreductase | 2 2-methylbutanoyl-CoA(4-) + O2 -> 2 2-methylcrotonoyl-CoA(4-) + 2 H2O | cytosol | 1.3.8.1 | A1SS_RS09155 | -
Leucine Transaminase | 2-Oxoglutarate + L-leucine <-> 4-methyl-2-oxopentanoate + L-glutamate | cytosol | 2.6.1.42, 2.6.1.6, 2.6.1.67 | 1182667.3.4539_18.peg | -
2-oxoisovalerate dehydrogenase (acylating; 4-methyl-2-oxopentaoate) | 4-methyl-2-oxopentanoate + CoA + NAD+ <-> CO2 + Isovaleryl-CoA + NADH | cytosol | 1.2.1.25 | - | -
3 hydroxyisobutyrate dehydrogenase | 3-hydroxy-2-methylpropanoate + NAD+ -> 2-methyl-3-oxopropanoate + H+ + NADH | cytosol | 1.1.1.31 | A1SS_RS10960 or A1SS_RS18375 | -
(2R,3S)-3-methylmalate:NAD+ oxidoreductase | D-erythro-3-Methylmalate + NAD+ -> 2-Oxobutanoate + CO2 + NADH | cytosol | - | 1182667.3.492.peg | -
(S)-2-Aceto-2-hydroxybutanoate pyruvate-lyase (carboxylating) | 2-Oxobutanoate + Hydroxy ethyl Thiamin diphosphate <-> (S)-2-Aceto-2-hydroxybutanoate + Thiamine diphosphate | cytosol | 2.2.1.6 | 1182667.3.4453_7.peg or 1182667.3.4454_6.peg or 1182667.3.4537_6.peg or 1182667.3.4538_7.peg or 1182667.3.4656_7.peg or 1182667.3.496_6.peg or 1182667.3.497_7.peg | -
(S)-2-Aceto-2-hydroxybutanoate isomerase | (S)-2-Aceto-2-hydroxybutanoate <-> (R)-3-Hydroxy-3-methyl-2-oxopentanoate | cytosol | 1.1.1.86, 5.4.99.3 | (WP_000024951.1 or A1SS_RS11410) or (WP_000024951.1 or A1SS_RS11410) | -
(R)-2,3-Dihydroxy-3-methylpentanoate:NADP+ oxidoreductase | (R)-2,3-Dihydroxy-3-methylpentanoate + NADP+ <-> (R)-3-Hydroxy-3-methyl-2-oxopentanoate + H+ + NADPH | cytosol | 1.1.1.86 | (A1SS_RS11410 or WP_000024951.1) or (A1SS_RS11410 or WP_000024951.1) | -
ketol-acid reductoisomerase (2-Acetolactate) | (S)-2-Aceto-2-hydroxybutanoate + H+ + NADPH <-> (R)-2,3-Dihydroxy-3-methylpentanoate + NADP+ | cytosol | 1.1.1.86 | 1182667.3.4543.peg | -
Dihydroxy-acid dehydratase (2,3-dihydroxy-3-methylpentanoate) | (R)-2,3-Dihydroxy-3-methylpentanoate -> 3-methyl-2-oxopentanoate + H2O | cytosol | 4.2.1.9 | 1182667.3.4540.peg | -
pyruvatethiamin diphosphate acetaldehydetransferase | H+ + Pyruvate + Thiamine diphosphate -> CO2 + Hydroxy ethyl Thiamin diphosphate | cytosol | 2.2.1.6 | ((A1SS_RS11865 or WP_001252744.1 or A1SS_RS0123745 or A1SS_RS0123750 or A1SS_RS11435 or A1SS_RS20705) and (A1SS_RS11860 or A1SS_RS11440 or A1SS_RS20710)) or A1SS_RS20515 or (WP_000751634.1 or WP_000168476.1 or WP_001315617.1) | -
2-Acetolactate pyruvate-lyase (carboxylating) | (S)-2-Acetolactate + Thiamine diphosphate <-> Hydroxy ethyl Thiamin diphosphate + Pyruvate | cytosol | 2.2.1.6 | 1182667.3.4453_7.peg or 1182667.3.4454_6.peg or 1182667.3.4537_6.peg or 1182667.3.4538_7.peg or 1182667.3.4656_7.peg or 1182667.3.496_6.peg or 1182667.3.497_7.peg | -
acetolactate synthase | H+ + 2 Pyruvate -> (S)-2-Acetolactate + CO2 | cytosol | 2.2.1.6 | WP_000751634.1 or WP_000168476.1 or WP_001315617.1 | -
(S)-2-Acetolactate isomerase | (S)-2-Acetolactate <-> 2-Oxo-3-hydroxyisovalerate | cytosol | 5.4.99.3, 1.1.1.86 | 1182667.3.4543.peg | -
ketol-acid reductoisomerase (2,3-dihydroxy-3-methylbutanoate) | (R)-2,3-Dihydroxy-3-methylbutanoate + NADP+ <-> 2-Oxo-3-hydroxyisovalerate + H+ + NADPH | cytosol | 1.1.1.86 | 1182667.3.4543.peg | -
ketol-acid reductoisomerase (2,3-dihydroxy-3-methylbutanoate) | (R)-2,3-Dihydroxy-3-methylbutanoate + NADP+ <-> (S)-2-Acetolactate + H+ + NADPH | cytosol | 1.1.1.86 | 1182667.3.4543.peg | -
Lipoamide synthase | S-Acetyldihydrolipoamide + Thiamine diphosphate -> Hydroxy ethyl Thiamin diphosphate + lipoamide | cytosol | 1.2.4.1 | A1SS_RS20515 | -
3-isopropylmalate dehydrogenase (EC 1.1.1.85) | 3-Carboxy-2-hydroxy-4-methylpentanoate + NAD+ <-> 3-Carboxy-4-methyl-2-oxopentanoate + H+ + NADH | cytosol | 1.1.1.85 | 1182667.3.492.peg | -
2-Oxo-4-methyl-3-carboxypentanoate decarboxylation | 3-Carboxy-4-methyl-2-oxopentanoate + H+ -> 4-methyl-2-oxopentanoate + CO2 | cytosol | 1.1.1.85 | - | -
3-isopropylmalate dehydratase | 3-Carboxy-2-hydroxy-4-methylpentanoate <-> 2-Isopropylmaleate + H2O | cytosol | 4.2.1.33 | 1182667.3.490_16.peg or 1182667.3.491_15.peg | -
2-isopropylmalate hydratase | 2-Isopropylmaleate + H2O <-> 3-Carboxy-3-hydroxy-4-methylpentanoate | cytosol | 4.2.1.33 | 1182667.3.490_16.peg or 1182667.3.491_15.peg | -
2-Methylacetyl-CoA thiolase | 2-methylacetoacetyl-CoA(4-) + CoA -> Acetyl-CoA + Propanoyl-CoA | cytosol | 2.3.1.16 | WP_000438745.1 or WP_000531944.1 or A1SS_RS18370 or A1SS_RS10965 | -
(2R,3S)-2-methylmalyl-CoA hydro-lyase (2-methylfumaryl-CoA-forming) | L-erythro-3-Methylmalyl-CoA <-> H2O + H+ + Mesaconyl-CoA | cytosol | - | WP_001059069.1 or A1SS_RS10960 or A1SS_RS18375 | -

Genes: A1SS_RS11410, WP_000024951.1, 1182667.3.493.peg, 1182667.3.4453_7.peg, 1182667.3.4454_6.peg, 1182667.3.4537_6.peg, 1182667.3.4538_7.peg, 1182667.3.4656_7.peg, 1182667.3.496_6.peg, 1182667.3.497_7.peg, WP_000751634.1, WP_000168476.1, WP_001315617.1, A1SS_RS11865, WP_001252744.1, A1SS_RS0123745, A1SS_RS0123750, A1SS_RS11435, A1SS_RS20705, A1SS_RS11860, A1SS_RS11440, A1SS_RS20710, A1SS_RS20515, A1SS_RS09155, 1182667.3.4543.peg, A1SS_RS18725, 1182667.3.4540.peg, A1SS_RS10960, A1SS_RS18375, 1182667.3.4539_18.peg, 1182667.3.492.peg, 1182667.3.490_16.peg, 1182667.3.491_15.peg, WP_000438745.1, WP_000531944.1, A1SS_RS18370, A1SS_RS10965, WP_001059069.1, 1182667.3.4331.peg

Subsystem: Valine, leucine, and isoleucine metabolism